blankName (saracardoso/Metabolic_Models): Chondroitin sulfate degradation
Organism: Homo sapiens
44 reactions and 17 genes.

reaction | equation | compartment | EC | gene rule | PMID
MAR07501 | chondroitin sulfate A (GalNAc4S-GlcA) proteoglycan + H2O → [protein]-L-serine + chondroitin sulfate A (GalNAc4S-GlcA), free chain | lysosome | - | - | -
MAR07502 | chondroitin sulfate A (GalNAc4S-GlcA), free chain + H2O → chondroitin sulfate A (GalNAc4S-GlcA), degradation product 1 + H+ + sulfate | lysosome | 3.1.6.12 | ARSB | -
MAR07504 | chondroitin sulfate A (GalNAc4S-GlcA), degradation product 1 + H2O → chondroitin sulfate A (GalNAc4S-GlcA), degradation product 2 + N-acetylgalactosamine | lysosome | 3.2.1.52 | HEXB or HEXD or HEXA | -
MAR07505 | chondroitin sulfate A (GalNAc4S-GlcA), degradation product 2 + H2O → chondroitin sulfate A (GalNAc4S-GlcA), degradation product 3 + glucuronate | lysosome | 3.2.1.31 | KL or GUSB | -
MAR07506 | chondroitin sulfate A (GalNAc4S-GlcA), degradation product 3 + H2O → chondroitin sulfate A (GalNAc4S-GlcA), degradation product 4 + H+ + sulfate | lysosome | 3.1.6.12 | ARSB | -
MAR07507 | chondroitin sulfate A (GalNAc4S-GlcA), degradation product 4 + H2O → chondroitin sulfate A (GalNAc4S-GlcA), degradation product 5 + N-acetylgalactosamine | lysosome | 3.2.1.35, 3.2.1.52 | HEXB or HYAL2 or HYAL4 or SPAM1 or HYAL1 or HEXD or HYAL3 or HEXA | -
MAR07508 | chondroitin sulfate A (GalNAc4S-GlcA), degradation product 5 + 4 H2O → D-xylose + 2 galactose + glucuronate + H+ + sulfate | lysosome | - | - | -
MAR07503 | chondroitin sulfate A (GalNAc4S-GlcA), free chain + 2 H2O → chondroitin sulfate A (GalNAc4S-GlcA), degradation product 2 + H+ + N-acetylgalactosamine + sulfate | lysosome | 3.2.1.35, 3.2.1.52 | HEXB or HYAL2 or HYAL4 or SPAM1 or HYAL1 or HEXD or HYAL3 or HEXA | - Closed in the default model.
MAR07513 | chondroitin sulfate B - dermatan sulfate (IdoA2S-GalNAc4S) proteoglycan + H2O → [protein]-L-serine + chondroitin sulfate B - dermatan sulfate (IdoA2S-GalNAc4S), free chain | lysosome | - | - | -
MAR07514 | chondroitin sulfate B - dermatan sulfate (IdoA2S-GalNAc4S), free chain + H2O → chondroitin sulfate B - dermatan sulfate (IdoA2S-GalNAc4S), degradation product 1 + H+ + sulfate | lysosome | 3.1.6.12 | ARSB | -
MAR07516 | chondroitin sulfate B - dermatan sulfate (IdoA2S-GalNAc4S), degradation product 1 + H2O → chondroitin sulfate B - dermatan sulfate (IdoA2S-GalNAc4S), degradation product 2 + N-acetylgalactosamine | lysosome | 3.2.1.52 | HEXB or HEXD or HEXA | -
MAR07517 | chondroitin sulfate B - dermatan sulfate (IdoA2S-GalNAc4S), degradation product 2 + H2O → chondroitin sulfate B - dermatan sulfate (IdoA2S-GalNAc4S), degradation product 3 + H+ + sulfate | lysosome | 3.1.6.13 | IDS | -
MAR07518 | chondroitin sulfate B - dermatan sulfate (IdoA2S-GalNAc4S), degradation product 3 + H2O → chondroitin sulfate A (GalNAc4S-GlcA), degradation product 3 + L-iduronic acid | lysosome | 3.2.1.76 | IDUA | -
MAR07515 | chondroitin sulfate B - dermatan sulfate (IdoA2S-GalNAc4S), free chain + 2 H2O → chondroitin sulfate B - dermatan sulfate (IdoA2S-GalNAc4S), degradation product 2 + H+ + N-acetylgalactosamine + sulfate | lysosome | 3.2.1.35, 3.2.1.52 | HEXB or HYAL2 or HYAL4 or SPAM1 or HYAL1 or HEXD or HYAL3 or HEXA | - Closed in the default model.
MAR07525 | chondroitin sulfate C (GalNAc6S-GlcA) proteoglycan + H2O → [protein]-L-serine + chondroitin sulfate C (GalNAc6S-GlcA), free chain | lysosome | - | - | -
MAR07526 | chondroitin sulfate C (GalNAc6S-GlcA), free chain + H2O → chondroitin sulfate C (GalNAc6S-GlcA), degradation product 1 + H+ + sulfate | lysosome | 3.1.6.4, 3.2.1.18, 3.2.1.23, 3.4.16.5 | CTSA and GALNS and GLB1 and NEU1 | -
MAR07528 | chondroitin sulfate C (GalNAc6S-GlcA), degradation product 1 + H2O → chondroitin sulfate C (GalNAc6S-GlcA), degradation product 2 + N-acetylgalactosamine | lysosome | 3.2.1.52 | HEXB or HEXD or HEXA | -
MAR07529 | chondroitin sulfate C (GalNAc6S-GlcA), degradation product 2 + H2O → chondroitin sulfate C (GalNAc6S-GlcA), degradation product 3 + glucuronate | lysosome | 3.2.1.31 | KL or GUSB | -
MAR07530 | chondroitin sulfate C (GalNAc6S-GlcA), degradation product 3 + H2O → chondroitin sulfate C (GalNAc6S-GlcA), degradation product 4 + H+ + sulfate | lysosome | 3.1.6.4, 3.2.1.18, 3.2.1.23, 3.4.16.5 | CTSA and GALNS and GLB1 and NEU1 | -
MAR07532 | chondroitin sulfate C (GalNAc6S-GlcA), degradation product 4 + H2O → chondroitin sulfate C (GalNAc6S-GlcA), degradation product 5 + N-acetylgalactosamine | lysosome | 3.2.1.52 | HEXB or HEXD or HEXA | -
MAR07533 | chondroitin sulfate C (GalNAc6S-GlcA), degradation product 5 + 4 H2O → D-xylose + 2 galactose + glucuronate + H+ + sulfate | lysosome | - | - | -
MAR07531 | chondroitin sulfate C (GalNAc6S-GlcA), degradation product 3 + 2 H2O → chondroitin sulfate C (GalNAc6S-GlcA), degradation product 5 + H+ + N-acetylgalactosamine + sulfate | lysosome | 3.2.1.52 | HEXB or HEXD or HEXA | -
MAR07527 | chondroitin sulfate C (GalNAc6S-GlcA), free chain + 2 H2O → chondroitin sulfate C (GalNAc6S-GlcA), degradation product 2 + H+ + N-acetylgalactosamine + sulfate | lysosome | 3.2.1.52 | HEXB or HEXD or HEXA | -
MAR07541 | chondroitin sulfate D (GlcNAc6S-GlcA2S) proteoglycan + H2O → [protein]-L-serine + chondroitin sulfate D (GlcNAc6S-GlcA2S), free chain | lysosome | - | - | -
MAR07542 | chondroitin sulfate D (GlcNAc6S-GlcA2S), free chain + H2O → chondroitin sulfate D (GlcNAc6S-GlcA2S), degradation product 1 + H+ + sulfate | lysosome | 3.1.6.4, 3.2.1.18, 3.2.1.23, 3.4.16.5 | CTSA and GALNS and GLB1 and NEU1 | -
MAR07544 | chondroitin sulfate D (GlcNAc6S-GlcA2S), degradation product 1 + H2O → chondroitin sulfate D (GlcNAc6S-GlcA2S), degradation product 2 + N-acetylgalactosamine | lysosome | 3.2.1.52 | HEXB or HEXD or HEXA | -
MAR07545 | chondroitin sulfate D (GlcNAc6S-GlcA2S), degradation product 2 + H2O → chondroitin sulfate D (GlcNAc6S-GlcA2S), degradation product 3 + H+ + sulfate | lysosome | - | - | -
MAR07546 | chondroitin sulfate D (GlcNAc6S-GlcA2S), degradation product 3 + H2O → chondroitin sulfate D (GlcNAc6S-GlcA2S), degradation product 4 + glucuronate | lysosome | 3.2.1.31 | KL or GUSB | -
MAR07547 | chondroitin sulfate D (GlcNAc6S-GlcA2S), degradation product 4 + H2O → chondroitin sulfate D (GlcNAc6S-GlcA2S), degradation product 5 + H+ + sulfate | lysosome | 3.1.6.4, 3.2.1.18, 3.2.1.23, 3.4.16.5 | CTSA and GALNS and GLB1 and NEU1 | -
MAR07549 | chondroitin sulfate D (GlcNAc6S-GlcA2S), degradation product 5 + H2O → chondroitin sulfate D (GlcNAc6S-GlcA2S), degradation product 6 + N-acetylgalactosamine | lysosome | 3.2.1.52 | HEXB or HEXD or HEXA | -
MAR07550 | chondroitin sulfate D (GlcNAc6S-GlcA2S), degradation product 6 + H2O → chondroitin sulfate C (GalNAc6S-GlcA), degradation product 5 + H+ + sulfate | lysosome | - | - | -
MAR07548 | chondroitin sulfate D (GlcNAc6S-GlcA2S), degradation product 4 + 2 H2O → chondroitin sulfate D (GlcNAc6S-GlcA2S), degradation product 6 + H+ + N-acetylgalactosamine + sulfate | lysosome | 3.2.1.52 | HEXB or HEXD or HEXA | -
MAR07543 | chondroitin sulfate D (GlcNAc6S-GlcA2S), free chain + 2 H2O → chondroitin sulfate D (GlcNAc6S-GlcA2S), degradation product 2 + H+ + N-acetylgalactosamine + sulfate | lysosome | 3.2.1.52 | HEXB or HEXD or HEXA | -
MAR07557 | chondroitin sulfate E (GalNAc4,6diS-GlcA) proteoglycan + H2O → [protein]-L-serine + chondroitin sulfate E (GalNAc4,6diS-GlcA), free chain | lysosome | - | - | -
MAR07558 | chondroitin sulfate E (GalNAc4,6diS-GlcA), free chain + H2O → chondroitin sulfate E (GalNAc4,6diS-GlcA), degradation product 1 + H+ + sulfate | lysosome | 3.1.6.12 | ARSB | -
MAR07560 | chondroitin sulfate E (GalNAc4,6diS-GlcA), degradation product 1 + H2O → chondroitin sulfate E (GalNAc4,6diS-GlcA), degradation product 2 + H+ + sulfate | lysosome | 3.1.6.4, 3.2.1.18, 3.2.1.23, 3.4.16.5 | CTSA and GALNS and GLB1 and NEU1 | -
MAR07561 | chondroitin sulfate E (GalNAc4,6diS-GlcA), degradation product 2 + H2O → chondroitin sulfate E (GalNAc4,6diS-GlcA), degradation product 3 + N-acetylgalactosamine | lysosome | 3.2.1.52 | HEXB or HEXD or HEXA | -
MAR07562 | chondroitin sulfate E (GalNAc4,6diS-GlcA), degradation product 3 + H2O → chondroitin sulfate E (GalNAc4,6diS-GlcA), degradation product 4 + glucuronate | lysosome | 3.2.1.31 | KL or GUSB | -
MAR07563 | chondroitin sulfate E (GalNAc4,6diS-GlcA), degradation product 4 + 3 H2O → chondroitin sulfate E (GalNAc4,6diS-GlcA), degradation product 7 + 2 H+ + N-acetylgalactosamine + 2 sulfate | lysosome | 3.2.1.52 | HEXB or HEXD or HEXA | -
MAR07567 | chondroitin sulfate E (GalNAc4,6diS-GlcA), degradation product 7 + 5 H2O → D-xylose + 2 galactose + glucuronate + 2 H+ + 2 sulfate | lysosome | - | - | -
MAR07564 | chondroitin sulfate E (GalNAc4,6diS-GlcA), degradation product 4 + H2O → chondroitin sulfate E (GalNAc4,6diS-GlcA), degradation product 5 + H+ + sulfate | lysosome | 3.1.6.12 | ARSB | -
MAR07565 | chondroitin sulfate E (GalNAc4,6diS-GlcA), degradation product 5 + H2O → chondroitin sulfate E (GalNAc4,6diS-GlcA), degradation product 6 + H+ + sulfate | lysosome | 3.4.16.5, 3.2.1.35, 3.1.6.4, 3.2.1.23 | CTSA or HYAL2 or HYAL4 or SPAM1 or HYAL1 or GALNS or GLB1 or HYAL3 | -
MAR07566 | chondroitin sulfate E (GalNAc4,6diS-GlcA), degradation product 6 + H2O → chondroitin sulfate E (GalNAc4,6diS-GlcA), degradation product 7 + N-acetylgalactosamine | lysosome | 3.2.1.52 | HEXB or HEXD or HEXA | -
MAR07559 | chondroitin sulfate E (GalNAc4,6diS-GlcA), free chain + 3 H2O → chondroitin sulfate E (GalNAc4,6diS-GlcA), degradation product 3 + 2 H+ + N-acetylgalactosamine + 2 sulfate | lysosome | 3.2.1.35, 3.2.1.52 | HEXB or HYAL2 or HYAL4 or SPAM1 or HYAL1 or HEXD or HYAL3 or HEXA | -